Cardiolipin Biosynthesis CL(16:1(9Z)/16:1(9Z)/22:5(7Z,10Z,13Z,16Z,19Z)/18:2(9Z,12Z)) (SMP0093058, PW094079)

Organism: Rattus norvegicus
Category: Metabolite Pathway / Metabolic

Description
Cardiolipin (CL) is an important component of the inner mitochondrial membrane where it constitutes about 20% of the total lipid composition. It is essential for the optimal function of numerous enzymes that are involved in mitochondrial energy metabolism (Wikipedia). Cardiolipin biosynthesis occurs mainly in the mitochondria, but there also exists an alternative synthesis route for CDP-diacylglycerol that takes place in the endoplasmic reticulum. This second route may supplement this pathway. All membrane-localized enzymes are coloured dark green in the image. First, dihydroxyacetone phosphate (or glycerone phosphate) from glycolysis is used by the cytosolic enzyme glycerol-3-phosphate dehydrogenase [NAD(+)] to synthesize sn-glycerol 3-phosphate. Second, the mitochondrial outer membrane enzyme glycerol-3-phosphate acyltransferase esterifies an acyl-group to the sn-1 position of sn-glycerol 3-phosphate to form 1-acyl-sn-glycerol 3-phosphate (lysophosphatidic acid or LPA). Third, the enzyme 1-acyl-sn-glycerol-3-phosphate acyltransferase converts LPA into phosphatidic acid (PA or 1,2-diacyl-sn-glycerol 3-phosphate) by esterifying an acyl-group to the sn-2 position of the glycerol backbone. PA is then transferred to the inner mitochondrial membrane to continue cardiolipin synthesis. Fourth, magnesium-dependent phosphatidate cytidylyltransferase catalyzes the conversion of PA into CDP-diacylglycerol. Fifth, CDP-diacylglycerol--glycerol-3-phosphate 3-phosphatidyltransferase synthesizes phosphatidylglycerophosphate (PGP). Sixth, phosphatidylglycerophosphatase and protein-tyrosine phosphatase dephosphorylates PGP to form phosphatidylglycerol (PG). Last, cardiolipin synthase catalyzes the synthesis of cardiolipin by transferring a phosphatidyl group from a second CDP-diacylglycerol to PG. It requires a divalent metal cation cofactor.

Proteins
Phosphatidate cytidylyltransferase (Cds2, G3V8W2); Phosphatidylglycerophosphatase and protein-tyrosine phosphatase 1 (Ptpmt1, G3V7B6); CDP-diacylglycerol--glycerol-3-phosphate 3-phosphatidyltransferase (Pgs1, D4A5W8); Cardiolipin synthase (CMP-forming) (Crls1, Q5U2V5); Glycerol-3-phosphate dehydrogenase [NAD(+)] (Gpd1l, D3ZAP9); Glycerol-3-phosphate acyltransferase 2, mitochondrial (Gpat2, D3ZI76); 1-acylglycerol-3-phosphate O-acyltransferase 1

Metabolites
CDP-DG(16:1(9Z)/16:1(9Z)); CDP-DG(22:5(7Z,10Z,13Z,16Z,19Z)/18:2(9Z,12Z)); CL(16:1(9Z)/16:1(9Z)/22:5(7Z,10Z,13Z,16Z,19Z)/18:2(9Z,12Z)); Coenzyme A; Cytidine monophosphate; Cytidine triphosphate; Dihydroxyacetone phosphate; Glycerol 3-phosphate; Hydrogen Ion; LPA(16:1(9Z)/0:0); NAD; NADH; PA(16:1(9Z)/16:1(9Z)); PG(16:1(9Z)/16:1(9Z)); PGP(16:1(9Z)/16:1(9Z)); Palmitoleyl-CoA; Phosphate; Pyrophosphate; Water

Reactions and transport
1. NADH + Dihydroxyacetone phosphate + Hydrogen Ion => NAD + Glycerol 3-phosphate; catalysed by Glycerol-3-phosphate dehydrogenase [NAD(+)], cytoplasmic (Gpd1l)
2. Palmitoleyl-CoA + Glycerol 3-phosphate => Coenzyme A + LPA(16:1(9Z)/0:0); catalysed by Glycerol-3-phosphate acyltransferase 2, mitochondrial (Gpat2)
3. LPA(16:1(9Z)/0:0) + Palmitoleyl-CoA => Coenzyme A + PA(16:1(9Z)/16:1(9Z)); catalysed by 1-acylglycerol-3-phosphate O-acyltransferase 1
4. Transport: PA(16:1(9Z)/16:1(9Z)) [Mitochondrial Outer Membrane] => PA(16:1(9Z)/16:1(9Z)) [Mitochondrial Inner Membrane]
5. Cytidine triphosphate + PA(16:1(9Z)/16:1(9Z)) => CDP-DG(16:1(9Z)/16:1(9Z)) + Pyrophosphate; catalysed by Phosphatidate cytidylyltransferase (Cds2); EC 2.7.7.41
6. CDP-DG(16:1(9Z)/16:1(9Z)) + Glycerol 3-phosphate => Cytidine monophosphate + PGP(16:1(9Z)/16:1(9Z)); catalysed by CDP-diacylglycerol--glycerol-3-phosphate 3-phosphatidyltransferase (Pgs1); EC 2.7.8.5
7. PGP(16:1(9Z)/16:1(9Z)) + Water => PG(16:1(9Z)/16:1(9Z)) + Phosphate; catalysed by Phosphatidylglycerophosphatase and protein-tyrosine phosphatase 1 (Ptpmt1)
8. CDP-DG(22:5(7Z,10Z,13Z,16Z,19Z)/18:2(9Z,12Z)) + PG(16:1(9Z)/16:1(9Z)) => Cytidine monophosphate + CL(16:1(9Z)/16:1(9Z)/22:5(7Z,10Z,13Z,16Z,19Z)/18:2(9Z,12Z)); catalysed by Cardiolipin synthase (CMP-forming) (Crls1)

Linked pathways
Glycolysis via Dihydroxyacetone phosphate

References
PMID 15057822, PMID 22673903, PMID 15489334, PMID 15632090